One subsystem of GCA_900475675.1 (dienerlab/2026_strain_course), a genome-scale metabolic model of an organism or community that the file does not name: 21 reactions and 7 genes.

reaction | equation | compartment | EC | gene rule | PMID
L-Leucine:2-oxoglutarate aminotransferase | 2-Oxoglutarate + L-Leucine <=> L-Glutamate + 4MOP | cytosol | 2.6.1.42 | LS483403_1_696 | -
L-Valine:2-oxoglutarate aminotransferase | 2-Oxoglutarate + L-Valine <=> L-Glutamate + 3-Methyl-2-oxobutanoate | cytosol | 2.6.1.42 | LS483403_1_696 | -
L-Isoleucine:2-oxoglutarate aminotransferase | 2-Oxoglutarate + L-Isoleucine <=> L-Glutamate + 3MOP | cytosol | 2.6.1.42 | LS483403_1_696 | -
(R)-2,3-Dihydroxy-3-methylbutanoate:NADP+ oxidoreductase (isomerizing) | NADP + (2R)-2,3-dihydroxy-3-methylbutanoate <=> H+ + NADPH + (2S)-2-hydroxy-2-methyl-3-oxobutanoate | cytosol | 1.1.1.86 | LS483403_1_244 | -
(S)-2-Acetolactate pyruvate-lyase (carboxylating) | TPP + (2S)-2-hydroxy-2-methyl-3-oxobutanoate <=> Pyruvate + 2-Hydroxyethyl-ThPP | cytosol | 2.2.1.6 | LS483403_1_242 or LS483403_1_612 | -
pyruvate:pyruvate acetaldehydetransferase (decarboxylating) | H+ + 2 Pyruvate => CO2 + ALCTT | cytosol | 2.2.1.6 | LS483403_1_242 or LS483403_1_612 | -
2-Acetolactate pyruvate-lyase (carboxylating) | ALCTT + TPP <=> Pyruvate + 2-Hydroxyethyl-ThPP | cytosol | 2.2.1.6 | LS483403_1_242 or LS483403_1_612 | -
pyruvate:thiamin diphosphate acetaldehydetransferase (decarboxylating) | H+ + Pyruvate + TPP => CO2 + 2-Hydroxyethyl-ThPP | cytosol | 2.2.1.6 | (LS483403_1_242 or LS483403_1_612) and LS483403_1_756 and LS483403_1_757 | -
(S)-2-Aceto-2-hydroxybutanoate pyruvate-lyase (carboxylating) | 2-Hydroxyethyl-ThPP + 2-Oxobutyrate <=> TPP + 2-Aceto-2-hydroxybutanoate | cytosol | 2.2.1.6 | LS483403_1_242 or LS483403_1_612 | -
(S)-2-Aceto-2-hydroxybutanoate:NADP+ oxidoreductase (isomerizing) | 2-Aceto-2-hydroxybutanoate <=> (R)-3-Hydroxy-3-methyl-2-oxopentanoate | cytosol | 1.1.1.86 | LS483403_1_244 | -
(R)-2,3-Dihydroxy-3-methylpentanoate:NADP+ oxidoreductase (isomerizing) | NADP + 2,3-Dihydroxy-3-methylvalerate <=> H+ + NADPH + (R)-3-Hydroxy-3-methyl-2-oxopentanoate | cytosol | 1.1.1.86 | LS483403_1_244 | -
ketol-acid reductoisomerase (2-Acetolactate) | H+ + NADPH + 2-Aceto-2-hydroxybutanoate <=> NADP + 2,3-Dihydroxy-3-methylvalerate | cytosol | 1.1.1.86 | LS483403_1_244 | -
(R)-2,3-Dihydroxy-3-methylpentanoate hydro-lyase | 2,3-Dihydroxy-3-methylvalerate => H2O + 3MOP | cytosol | 4.2.1.9 | LS483403_1_241 | -
dihydroxy-acid dehydratase (2,3-dihydroxy-3-methylpentanoate) | 2,3-Dihydroxy-3-methylvalerate => H2O + (R)-2-Oxo-3-methylpentanoate | cytosol | 4.2.1.9 | LS483403_1_241 | -
pyruvate:2-oxobutanoate acetaldehydetransferase (decarboxylating) | H+ + Pyruvate + 2-Oxobutyrate => CO2 + 2-Aceto-2-hydroxybutanoate | cytosol | 2.2.1.6 | LS483403_1_242 or LS483403_1_612 | -
pyruvate:pyruvate acetaldehydetransferase (decarboxylating) | H+ + 2 Pyruvate => CO2 + (2S)-2-hydroxy-2-methyl-3-oxobutanoate | cytosol | 2.2.1.6 | LS483403_1_242 or LS483403_1_612 | -
(S)-2-Acetolactate methylmutase | (2S)-2-hydroxy-2-methyl-3-oxobutanoate <=> 2-Oxo-3-hydroxyisovalerate | cytosol | 1.1.1.86 | LS483403_1_244 | -
(R)-2,3-Dihydroxy-3-methylbutanoate:NADP+ oxidoreductase (isomerizing) | NADP + 2,3-Dihydroxy-isovalerate <=> H+ + NADPH + 2-Oxo-3-hydroxyisovalerate | cytosol | 1.1.1.86 | LS483403_1_244 | -
2,3-Dihydroxy-3-methylbutanoate:NADP+ oxidoreductase (isomerizing) | H+ + ALCTT + NADPH => NADP + 2,3-Dihydroxy-isovalerate | cytosol | 1.1.1.86 | LS483403_1_244 | -
2,3-Dihydroxy-3-methylbutanoate hydro-lyase | 2,3-Dihydroxy-isovalerate => H2O + 3-Methyl-2-oxobutanoate | cytosol | 4.2.1.9 | LS483403_1_241 | -
(R)-2,3-Dihydroxy-3-methylbutanoate hydro-lyase | (2R)-2,3-dihydroxy-3-methylbutanoate => H2O + 3-Methyl-2-oxobutanoate | cytosol | 4.2.1.9 | LS483403_1_241 | -

Subsystem: L-isoleucine biosynthesis III